Model Exported from COBRA Toolbox (emilpaulitz/PCM): MetaCyc:cyanide detoxification I
Organism: an organism or community that the file does not name
3 reactions.

1. L-asparagine hydro-lyase (3-cyanoalanine-forming), EC 3.5.5.4, 4.2.1.65
   H2O, water + 3-Cyano-L-alanine + 0.447296 prot_standard -> L-Asparagine  (chloroplast)
   Note: Evidence and GPR from Uniprot or BRENDA

2. L-cysteine hydrogen-sulfide-lyase (adding HCN), EC 4.4.1.9
   Cysteine + Hydrogen cyanide + 0.447296 prot_standard -> H+, proton + 3-Cyano-L-alanine + Hydrosulfide  (chloroplast)
   Note: Evidence and GPR from Uniprot or BRENDA

3. L-cysteine hydrogen-sulfide-lyase (adding HCN) (reversible), EC 4.4.1.9
   H+, proton + 3-Cyano-L-alanine + Hydrosulfide + 0.447296 prot_standard -> Cysteine + Hydrogen cyanide  (chloroplast)
   Note: Evidence and GPR from Uniprot or BRENDA